CC (cumbof/muODE), a genome-scale metabolic model of an organism or community that the file does not name: subsystems with one or two reactions (part 2 of 3)

CDP-diacylglycerol biosynthesis II
- H+ + NADH + Glycerone-phosphate -> NAD + Glycerol-3-phosphate in the cytosol. sn-Glycerol-3-phosphate:NAD+ 2-oxidoreductase (EC 1.1.1.94), encoded by CP102277_1_1950.
- H+ + NADPH + Glycerone-phosphate -> NADP + Glycerol-3-phosphate in the cytosol. sn-Glycerol-3-phosphate:NADP+ 2-oxidoreductase (EC 1.1.1.94), encoded by CP102277_1_1950.

glycerol degradation I
- ATP + Glycerol -> H+ + ADP + Glycerol-3-phosphate in the cytosol. ATP:glycerol 3-phosphotransferase (EC 2.7.1.30), encoded by CP102277_1_2783.
- Glycerol [cytosol] <-> Glycerol [extracellular space]. glycerol transport in/out via diffusion reversible, no gene assigned.

L-cysteine degradation III
- 2-Oxoglutarate + L-Cysteine <-> L-Glutamate + Mercaptopyruvate in the cytosol. L-Cysteine:2-oxoglutarate aminotransferase (EC 2.6.1.1, 2.6.1.57, 2.6.1.27), encoded by CP102277_1_1077 or CP102277_1_1324.

glycine biosynthesis I
- H2O + Glycine + 5-10-Methylenetetrahydrofolate <-> L-Serine + Tetrahydrofolate in the cytosol. 5,10-Methylenetetrahydrofolate:glycine hydroxymethyltransferase (EC 2.1.2.1), encoded by CP102277_1_802.
- L-Serine + H4MPT -> H2O + Glycine + 5,10-Methylenetetrahydromethanopterin in the cytosol. 5,10-methylenetetrahydromethanopterin:glycine hydroxymethyltransferase (EC 2.1.2.1), encoded by CP102277_1_802. Closed in the default model.

pyrimidine nucleobases salvage I
- PRPP + Uracil -> PPi + H+ + UMP in the cytosol. UMP:diphosphate phospho-alpha-D-ribosyltransferase (EC 2.4.2.9), encoded by CP102277_1_32.

type IV lipoteichoic acid biosynthesis (S. pneumoniae)
- ATP + Choline -> H+ + ADP + Phosphocholine in the cytosol. ATP:choline phosphotransferase (EC 2.7.1.32), encoded by CP102277_1_1011.
- UDP-glucose + 1,2-Diacyl-sn-glycerol <-> UDP + Glcbeta1->3acyl2Gro in the cytosol. UDPglucose:1,2-diacylglycerol 3-D-glucosyltransferase (EC 2.4.1.337), encoded by CP102277_1_722 or CP102277_1_724.

cell-surface glycoconjugate-linked phosphocholine biosynthesis
- ATP + Choline -> H+ + ADP + Phosphocholine in the cytosol. ATP:choline phosphotransferase (EC 2.7.1.32), encoded by CP102277_1_1011.

prenylated FMNH2 biosynthesis
- ATP + Choline -> H+ + ADP + Phosphocholine in the cytosol. ATP:choline phosphotransferase (EC 2.7.1.32), encoded by CP102277_1_1011.

phosphatidylcholine biosynthesis I
- ATP + Choline -> H+ + ADP + Phosphocholine in the cytosol. ATP:choline phosphotransferase (EC 2.7.1.32), encoded by CP102277_1_1011.

glycerol degradation V
- NAD + Glycerol <-> H+ + NADH + Glycerone in the cytosol. glycerol:NAD+ 2-oxidoreductase (EC 1.1.1.6), encoded by CP102277_1_1057.

glycerol degradation II
- NAD + Glycerol <-> H+ + NADH + Glycerone in the cytosol. glycerol:NAD+ 2-oxidoreductase (EC 1.1.1.6), encoded by CP102277_1_1057.

cytidine-5'-diphosphate-glycerol biosynthesis
- NAD + Glycerol <-> H+ + NADH + D-Glyceraldehyde in the cytosol. Glycerol:NAD+ oxidoreductase (EC 1.1.1.21), encoded by CP102277_1_1057 or CP102277_1_1377 or CP102277_1_2033 or CP102277_1_2149 or CP102277_1_2220.

GAPDHSYNEC-RXN-PWY
- Phosphate + NAD + Glyceraldehyde3-phosphate <-> H+ + NADH + 1,3-Bisphospho-D-glycerate in the cytosol. D-Glyceraldehyde-3-phosphate:NAD+ oxidoreductase(phosphorylating) (EC 1.2.1.12), encoded by CP102277_1_1320 or CP102277_1_1959.
- H+ + NADPH + 1,3-Bisphospho-D-glycerate -> Phosphate + NADP + Glyceraldehyde3-phosphate in the cytosol. D-Glyceraldehyde-3-phosphate:NADP+ oxidoreductase(phosphorylating) (EC 1.2.1.13), encoded by CP102277_1_1320 or CP102277_1_1959.

pyrimidine ribonucleosides salvage II
- H2O + Uridine <-> Uracil + D-Ribose in the cytosol. Uridine ribohydrolase (EC 3.2.2.3), encoded by CP102277_1_1171 or CP102277_1_2062.
- H2O + Uridine <-> Uracil + beta-D-Ribofuranose in the cytosol. Uridine ribohydrolase (EC 3.2.2.3), encoded by CP102277_1_1171 or CP102277_1_2062.

ascorbate glutathione cycle
- Oxidized glutathione + L-Ascorbate -> 2 GSH + Dehydroascorbate in the cytosol. Glutathione:dehydroascorbate oxidoreductase (EC 1.8.5.1), encoded by CP102277_1_315 or CP102277_1_319.

formaldehyde oxidation VII (THF pathway)
- NADP + 5-10-Methylenetetrahydrofolate <-> NADPH + 5-10-Methenyltetrahydrofolate in the cytosol. 5,10-methylenetetrahydrofolate:NADP+ oxidoreductase (EC 1.5.1.5), encoded by CP102277_1_2027.
- H2O + 5-10-Methenyltetrahydrofolate <-> H+ + 10-Formyltetrahydrofolate in the cytosol. 5,10-Methenyltetrahydrofolate 5-hydrolase(decyclizing) (EC 3.5.4.9), encoded by CP102277_1_2027.

autoinducer AI-2 biosynthesis I
- H2O + S-Ribosylhomocysteine <-> Homocysteine + D-Ribose in the cytosol. S-(5-deoxy-D-ribos-5-yl)-L-homocysteine homocysteine-lyase (EC 4.4.1.21), encoded by CP102277_1_1396.
- S-Ribosylhomocysteine <-> Homocysteine + 4-5-dihydroxy-2-3-pentanedione in the cytosol. S-ribosylhomocysteine lyase (EC 4.4.1.21), encoded by CP102277_1_1396.

autoinducer AI-2 biosynthesis II (Vibrio)
- H2O + S-Ribosylhomocysteine <-> Homocysteine + D-Ribose in the cytosol. S-(5-deoxy-D-ribos-5-yl)-L-homocysteine homocysteine-lyase (EC 4.4.1.21), encoded by CP102277_1_1396.
- S-Ribosylhomocysteine <-> Homocysteine + 4-5-dihydroxy-2-3-pentanedione in the cytosol. S-ribosylhomocysteine lyase (EC 4.4.1.21), encoded by CP102277_1_1396.

4-methylphenol degradation to protocatechuate
- H2O + NADP + p-Hydroxybenzaldehyde <-> 2 H+ + NADPH + 4-Hydroxybenzoate in the cytosol. 4-Hydroxybenzaldehyde:NADP+ oxidoreductase (EC 1.2.1.96), encoded by CP102277_1_1872 or CP102277_1_2266.

CMP-2-keto-3-deoxy-D-glycero-D-galacto-nononate biosynthesis
- ATP + D-Mannose -> H+ + ADP + D-mannose-6-phosphate in the cytosol. ATP:D-mannose 6-phosphotransferase (EC 2.7.1.1, 2.7.1.2), encoded by CP102277_1_2182.

PWY3O-1743
- ATP + D-Mannose -> H+ + ADP + D-mannose-6-phosphate in the cytosol. ATP:D-mannose 6-phosphotransferase (EC 2.7.1.1, 2.7.1.2), encoded by CP102277_1_2182.

mevalonate degradation
- HMG-CoA -> Acetyl-CoA + Acetoacetate in the cytosol. (S)-3-hydroxy-3-methylglutaryl-CoA acetoacetate-lyase (acetyl-CoA-forming) (EC 4.1.3.4), no gene assigned.
- 3-Hydroxy-3-(4-methylpent-3-en-1-yl)glutaryl-CoA <-> Acetate + 7-Methyl-3-oxo-6-octenoyl-CoA in the cytosol. 3-hydroxy-3-(4-methylpent-3-en-1-yl)glutaryl-CoA acetate-lyase (7-methyl-3-oxooct-6-enoyl-CoA-forming) (EC 4.1.3.4), no gene assigned.

aminopropanol phosphate biosynthesis II
- NAD + L-Threonine -> H+ + NADH + L-2-Amino-acetoacetate in the cytosol. L-Threonine:NAD+ oxidoreductase (EC 1.1.1.103), encoded by CP102277_1_1057 or CP102277_1_2149 or CP102277_1_948.

UDP-beta-L-arabinose biosynthesis I (from UDP-alpha-D-xylose)
- UDP-L-arabinose <-> UDP-xylose in the cytosol. UDP-L-arabinose 4-epimerase (EC 5.1.3.5), encoded by CP102277_1_2910.

pentose phosphate pathway (partial)
- D-Ribulose5-phosphate <-> D-Xylulose5-phosphate in the cytosol. D-Ribulose-5-phosphate 3-epimerase (EC 5.1.3.1), encoded by CP102277_1_769.
- L-ribulose-5-phosphate <-> L-Xylulose 5-phosphate in the cytosol. Ribulose Phosphate 3 Epimerase (EC 5.1.3.1), encoded by CP102277_1_769.

4-deoxy-L-threo-hex-4-enopyranuronate degradation
- NAD + 2-keto-3-deoxygluconate <-> H+ + NADH + 2,5-Diketo-3-deoxy-D-gluconate in the cytosol. 2-Dehydro-3-deoxy-D-gluconate:NAD+ 5-oxidoreductase (EC 1.1.1.125), no gene assigned.
- (2R)-2-hydroxy-4-oxopentanedioate <-> Pyruvate + Glyoxalate in the cytosol. D-4-Hydroxy-2-oxoglutarate glyoxylate-lyase (EC 4.1.1.112), encoded by CP102277_1_1229 or CP102277_1_1230.

3,6-anhydro-alpha-L-galactopyranose degradation
- NAD + 2-keto-3-deoxygluconate <-> H+ + NADH + 2,5-Diketo-3-deoxy-D-gluconate in the cytosol. 2-Dehydro-3-deoxy-D-gluconate:NAD+ 5-oxidoreductase (EC 1.1.1.125), no gene assigned.
- (2R)-2-hydroxy-4-oxopentanedioate <-> Pyruvate + Glyoxalate in the cytosol. D-4-Hydroxy-2-oxoglutarate glyoxylate-lyase (EC 4.1.1.112), encoded by CP102277_1_1229 or CP102277_1_1230.

2-deoxy-D-glucose 6-phosphate degradation
- NAD + 2-keto-3-deoxygluconate <-> H+ + NADH + 2,5-Diketo-3-deoxy-D-gluconate in the cytosol. 2-Dehydro-3-deoxy-D-gluconate:NAD+ 5-oxidoreductase (EC 1.1.1.125), no gene assigned.
- NAD + 2-Deoxy-D-gluconate <-> H+ + NADH + 3-Dehydro-2-deoxy-D-gluconate in the cytosol. 2-deoxy-D-gluconate 3-dehydrogenase (EC 1.1.1.125), encoded by CP102277_1_605.

methylamine degradation II
- ATP + L-Glutamate + Methanamine -> Phosphate + H+ + ADP + N5-Methyl-L-glutamine in the cytosol. L-Glutamate:methylamine ligase (ADP-forming) (EC 6.3.4.12), encoded by CP102277_1_2318.

trehalose degradation VI (periplasmic)
- D-Glucose <-> beta-D-Glucose in the cytosol. D-glucose 1-epimerase (EC 5.1.3.3), encoded by CP102277_1_2648.
- beta D-Galactose <-> Galactose in the cytosol. aldose-1-epimerase (EC 5.1.3.3), encoded by CP102277_1_2648.

myo-inositol degradation I
- DKHP <-> Glycerone-phosphate + 3-Oxopropanoate in the cytosol. 2-Deoxy-5-keto-D-gluconic acid 6-phosphate Dihydroxyacetone phosphate-lyase (EC 4.1.2.29), encoded by CP102277_1_575.

D-arabitol degradation
- ATP + D-Lyxulose -> H+ + ADP + D-Xylulose5-phosphate in the cytosol. ATP:D-xylulose 5-phosphotransferase (EC 2.7.1.17), encoded by CP102277_1_1088.

xylitol degradation
- ATP + D-Lyxulose -> H+ + ADP + D-Xylulose5-phosphate in the cytosol. ATP:D-xylulose 5-phosphotransferase (EC 2.7.1.17), encoded by CP102277_1_1088.

D-xylose degradation I
- ATP + D-Lyxulose -> H+ + ADP + D-Xylulose5-phosphate in the cytosol. ATP:D-xylulose 5-phosphotransferase (EC 2.7.1.17), encoded by CP102277_1_1088.

tetrahydrofolate salvage from 5,10-methenyltetrahydrofolate
- H2O + 5-10-Methenyltetrahydrofolate <-> H+ + 10-Formyltetrahydrofolate in the cytosol. 5,10-Methenyltetrahydrofolate 5-hydrolase(decyclizing) (EC 3.5.4.9), encoded by CP102277_1_2027.
- 10-Formyltetrahydrofolate + GAR <-> H+ + Tetrahydrofolate + N-Formyl-GAR in the cytosol. 10-Formyltetrahydrofolate:5'-phosphoribosylglycinamide formyltransferase (EC 2.1.2.2), encoded by CP102277_1_678.

geranyl diphosphate biosynthesis
- Isopentenyldiphosphate + DMAPP <-> PPi + H+ + Geranyldiphosphate in the cytosol. Dimethylallyl-diphosphate:isopentenyl-diphosphate (EC 2.5.1.1), encoded by CP102277_1_1198.

trans, trans-farnesyl diphosphate biosynthesis
- Isopentenyldiphosphate + DMAPP <-> PPi + H+ + Geranyldiphosphate in the cytosol. Dimethylallyl-diphosphate:isopentenyl-diphosphate (EC 2.5.1.1), encoded by CP102277_1_1198.
- Isopentenyldiphosphate + Geranyldiphosphate -> PPi + H+ + Farnesyldiphosphate in the cytosol. Geranyl-diphosphate:isopentenyl-diphosphate geranyltrans-transferase (EC 2.5.1.10), encoded by CP102277_1_1198.

taurine biosynthesis I
- H+ + L-Cysteate -> CO2 + Taurine in the cytosol. 3-Sulfo-L-alanine carboxy-lyase (taurine-forming) (EC 4.1.1.29), encoded by CP102277_1_2529.

L-tyrosine biosynthesis II
- Chorismate -> Prephenate in the cytosol. Chorismate pyruvatemutase (EC 5.4.99.5), no gene assigned.
- Oxaloacetate + Pretyrosine <-> L-Aspartate + Prephenate in the cytosol. L-arogenate:2-oxoglutarate aminotransferase (EC 2.6.1.1, 2.6.1.57, 2.6.1.27), encoded by CP102277_1_1077 or CP102277_1_1324.

L-phenylalanine biosynthesis II
- Chorismate -> Prephenate in the cytosol. Chorismate pyruvatemutase (EC 5.4.99.5), no gene assigned.
- Oxaloacetate + Pretyrosine <-> L-Aspartate + Prephenate in the cytosol. L-arogenate:2-oxoglutarate aminotransferase (EC 2.6.1.1, 2.6.1.57, 2.6.1.27), encoded by CP102277_1_1077 or CP102277_1_1324.

L-tyrosine biosynthesis III
- Chorismate -> Prephenate in the cytosol. Chorismate pyruvatemutase (EC 5.4.99.5), no gene assigned.
- Oxaloacetate + Pretyrosine <-> L-Aspartate + Prephenate in the cytosol. L-arogenate:2-oxoglutarate aminotransferase (EC 2.6.1.1, 2.6.1.57, 2.6.1.27), encoded by CP102277_1_1077 or CP102277_1_1324.

bacilysin biosynthesis
- Chorismate -> Prephenate in the cytosol. Chorismate pyruvatemutase (EC 5.4.99.5), no gene assigned.

3-dimethylallyl-4-hydroxybenzoate biosynthesis
- NAD + Prephenate -> CO2 + NADH + p-hydroxyphenylpyruvate in the cytosol. Prephenate:NAD+ oxidoreductase(decarboxylating) (EC 1.3.1.12), encoded by CP102277_1_954.

D-gluconate degradation
- ATP + GLCN -> H+ + ADP + 6-Phospho-D-gluconate in the cytosol. ATP:D-Gluconate 6-phosphotransferase (EC 2.7.1.12), encoded by CP102277_1_1088.

L-idonate degradation
- ATP + GLCN -> H+ + ADP + 6-Phospho-D-gluconate in the cytosol. ATP:D-Gluconate 6-phosphotransferase (EC 2.7.1.12), encoded by CP102277_1_1088.

sorbitol biosynthesis II
- ATP + GLCN -> H+ + ADP + 6-Phospho-D-gluconate in the cytosol. ATP:D-Gluconate 6-phosphotransferase (EC 2.7.1.12), encoded by CP102277_1_1088.

beta-(1,4)-mannan degradation
- D-mannose-6-phosphate <-> D-Mannose1-phosphate in the cytosol. D-Mannose 6-phosphate 1,6-phosphomutase (EC 5.4.2.8), encoded by CP102277_1_629.

beta-1,4-D-mannosyl-N-acetyl-D-glucosamine degradation
- D-mannose-6-phosphate <-> D-Mannose1-phosphate in the cytosol. D-Mannose 6-phosphate 1,6-phosphomutase (EC 5.4.2.8), encoded by CP102277_1_629.

3-dehydroquinate biosynthesis I
- H2O + Phosphoenolpyruvate + D-Erythrose4-phosphate -> Phosphate + DAHP in the cytosol. Phosphoenolpyruvate:D-erythrose-4-phosphate C-(1-carboxyvinyl)transferase (phosphate hydrolysing, 2-carboxy-2-oxoethyl-forming) (EC 2.5.1.54), encoded by CP102277_1_1957 or CP102277_1_2598.
- DAHP -> Phosphate + 5-Dehydroquinate in the cytosol. 2-Dehydro-3-deoxy-D-arabino-heptonate 7-phosphate phosphate-lyase (cyclyzing) (EC 4.2.3.4), encoded by CP102277_1_1956.

propanoyl CoA degradation I
- ATP + H2CO3 + Propionyl-CoA -> Phosphate + H+ + ADP + D-methylmalonyl-CoA in the cytosol. Propanoyl-CoA:carbon-dioxide ligase (ADP-forming) (EC 6.4.1.3), encoded by CP102277_1_1226.
- 4 H+ + ATP + H2CO3 + Butyryl-CoA -> Phosphate + ADP + Ethylmalonyl-CoA in the cytosol. butanoyl-CoA:carbon-dioxide ligase (ADP-forming) (EC 6.4.1.3), encoded by CP102277_1_1226.

shikimate degradation II
- NAD + Quinate <-> H+ + NADH + 5-Dehydroquinate in the cytosol. L-quinate:NAD+ 3-oxidoreductase (EC 1.1.1.282), encoded by CP102277_1_1907 or CP102277_1_1958.

L-arginine degradation XI
- H2O + 4-Guanidinobutanoate -> GABA + Urea in the cytosol. 4-Guanidinobutanoate amidinohydrolase (EC 3.5.3.7), no gene assigned.

geranylgeranyl diphosphate biosynthesis
- Isopentenyldiphosphate + Farnesyldiphosphate -> PPi + H+ + Geranylgeranyl diphosphate in the cytosol. trans,trans-Farnesyl-diphosphate:isopentenyl-diphosphate farnesyltranstransferase (EC 2.5.1.29), encoded by CP102277_1_1198.

fructose degradation
- ATP + D-fructose-1-phosphate -> H+ + ADP + D-fructose-1,6-bisphosphate in the cytosol. ATP:D-fructose-1-phosphate 6-phosphotransferase (EC 2.7.1.56), encoded by CP102277_1_1093.
- ATP + D-Tagatose 6-phosphate -> H+ + ADP + D-Tagatose 1,6-biphosphate in the cytosol. ATP:D-tagatose-6-phosphate 1-phosphotransferase (EC 2.7.1.11), encoded by CP102277_1_2929 or CP102277_1_3007.

pyrimidine deoxyribonucleosides salvage
- 5-10-Methylenetetrahydrofolate + dUMP -> Dihydrofolate + dTMP in the cytosol. 5,10-Methylenetetrahydrofolate:dUMP C-methyltransferase (EC 2.1.1.45), encoded by CP102277_1_1040.
- 5-10-Methylenetetrahydrofolate + dUMP + FMNH2 <-> H+ + FMN + Tetrahydrofolate + dTMP in the cytosol. TMDSf (EC 2.1.1.45), encoded by CP102277_1_1040.

L-lysine degradation IV
- 2-Oxoglutarate + 5-Aminopentanoate <-> L-Glutamate + 5-Oxopentanoate in the cytosol. 5-Aminopentanoate:2-oxoglutarate aminotransferase (EC 2.6.1.48), encoded by CP102277_1_2076.
- H2O + NAD + 5-Oxopentanoate <-> 2 H+ + NADH + Glutarate in the cytosol. glutarate-semialdehyde:NAD+ oxidoreductase (EC 1.2.1.20), encoded by CP102277_1_2266.

dTDP-D-forosamine biosynthesis
- Glucose-1-phosphate + TTP <-> PPi + dTDPglucose in the cytosol. dTTP:alpha-D-glucose-1-phosphate thymidylyltransferase (EC 2.7.7.24), encoded by CP102277_1_1007.
- dTDPglucose -> H2O + dTDP-4-oxo-6-deoxy-D-glucose in the cytosol. dTDPglucose 4,6-hydro-lyase (EC 4.2.1.46), encoded by CP102277_1_1008.

dTDP-D-desosamine biosynthesis
- Glucose-1-phosphate + TTP <-> PPi + dTDPglucose in the cytosol. dTTP:alpha-D-glucose-1-phosphate thymidylyltransferase (EC 2.7.7.24), encoded by CP102277_1_1007.
- dTDPglucose -> H2O + dTDP-4-oxo-6-deoxy-D-glucose in the cytosol. dTDPglucose 4,6-hydro-lyase (EC 4.2.1.46), encoded by CP102277_1_1008.

dTDP-3-acetamido-alpha-D-fucose biosynthesis
- Glucose-1-phosphate + TTP <-> PPi + dTDPglucose in the cytosol. dTTP:alpha-D-glucose-1-phosphate thymidylyltransferase (EC 2.7.7.24), encoded by CP102277_1_1007.
- dTDPglucose -> H2O + dTDP-4-oxo-6-deoxy-D-glucose in the cytosol. dTDPglucose 4,6-hydro-lyase (EC 4.2.1.46), encoded by CP102277_1_1008.

dTDP-D-olivose, dTDP-D-oliose and dTDP-D-mycarose biosynthesis
- Glucose-1-phosphate + TTP <-> PPi + dTDPglucose in the cytosol. dTTP:alpha-D-glucose-1-phosphate thymidylyltransferase (EC 2.7.7.24), encoded by CP102277_1_1007.
- dTDPglucose -> H2O + dTDP-4-oxo-6-deoxy-D-glucose in the cytosol. dTDPglucose 4,6-hydro-lyase (EC 4.2.1.46), encoded by CP102277_1_1008.

dTDP-L-olivose biosynthesis
- Glucose-1-phosphate + TTP <-> PPi + dTDPglucose in the cytosol. dTTP:alpha-D-glucose-1-phosphate thymidylyltransferase (EC 2.7.7.24), encoded by CP102277_1_1007.
- dTDPglucose -> H2O + dTDP-4-oxo-6-deoxy-D-glucose in the cytosol. dTDPglucose 4,6-hydro-lyase (EC 4.2.1.46), encoded by CP102277_1_1008.

dTDP-L-mycarose biosynthesis
- Glucose-1-phosphate + TTP <-> PPi + dTDPglucose in the cytosol. dTTP:alpha-D-glucose-1-phosphate thymidylyltransferase (EC 2.7.7.24), encoded by CP102277_1_1007.
- dTDPglucose -> H2O + dTDP-4-oxo-6-deoxy-D-glucose in the cytosol. dTDPglucose 4,6-hydro-lyase (EC 4.2.1.46), encoded by CP102277_1_1008.

dTDP-L-megosamine biosynthesis
- Glucose-1-phosphate + TTP <-> PPi + dTDPglucose in the cytosol. dTTP:alpha-D-glucose-1-phosphate thymidylyltransferase (EC 2.7.7.24), encoded by CP102277_1_1007.
- dTDPglucose -> H2O + dTDP-4-oxo-6-deoxy-D-glucose in the cytosol. dTDPglucose 4,6-hydro-lyase (EC 4.2.1.46), encoded by CP102277_1_1008.

dTDP-4-O-demethyl-beta-L-noviose biosynthesis
- Glucose-1-phosphate + TTP <-> PPi + dTDPglucose in the cytosol. dTTP:alpha-D-glucose-1-phosphate thymidylyltransferase (EC 2.7.7.24), encoded by CP102277_1_1007.
- dTDPglucose -> H2O + dTDP-4-oxo-6-deoxy-D-glucose in the cytosol. dTDPglucose 4,6-hydro-lyase (EC 4.2.1.46), encoded by CP102277_1_1008.

dTDP-D-beta-fucofuranose biosynthesis
- Glucose-1-phosphate + TTP <-> PPi + dTDPglucose in the cytosol. dTTP:alpha-D-glucose-1-phosphate thymidylyltransferase (EC 2.7.7.24), encoded by CP102277_1_1007.
- dTDPglucose -> H2O + dTDP-4-oxo-6-deoxy-D-glucose in the cytosol. dTDPglucose 4,6-hydro-lyase (EC 4.2.1.46), encoded by CP102277_1_1008.

dTDP-N-acetylviosamine biosynthesis
- Glucose-1-phosphate + TTP <-> PPi + dTDPglucose in the cytosol. dTTP:alpha-D-glucose-1-phosphate thymidylyltransferase (EC 2.7.7.24), encoded by CP102277_1_1007.
- dTDPglucose -> H2O + dTDP-4-oxo-6-deoxy-D-glucose in the cytosol. dTDPglucose 4,6-hydro-lyase (EC 4.2.1.46), encoded by CP102277_1_1008.

dTDP-3-acetamido-3,6-dideoxy-alpha-D-glucose biosynthesis
- Glucose-1-phosphate + TTP <-> PPi + dTDPglucose in the cytosol. dTTP:alpha-D-glucose-1-phosphate thymidylyltransferase (EC 2.7.7.24), encoded by CP102277_1_1007.
- dTDPglucose -> H2O + dTDP-4-oxo-6-deoxy-D-glucose in the cytosol. dTDPglucose 4,6-hydro-lyase (EC 4.2.1.46), encoded by CP102277_1_1008.

dTDP-6-deoxy-alpha-D-allose biosynthesis
- Glucose-1-phosphate + TTP <-> PPi + dTDPglucose in the cytosol. dTTP:alpha-D-glucose-1-phosphate thymidylyltransferase (EC 2.7.7.24), encoded by CP102277_1_1007.
- dTDPglucose -> H2O + dTDP-4-oxo-6-deoxy-D-glucose in the cytosol. dTDPglucose 4,6-hydro-lyase (EC 4.2.1.46), encoded by CP102277_1_1008.

dTDP-alpha-D-mycaminose biosynthesis
- Glucose-1-phosphate + TTP <-> PPi + dTDPglucose in the cytosol. dTTP:alpha-D-glucose-1-phosphate thymidylyltransferase (EC 2.7.7.24), encoded by CP102277_1_1007.
- dTDPglucose -> H2O + dTDP-4-oxo-6-deoxy-D-glucose in the cytosol. dTDPglucose 4,6-hydro-lyase (EC 4.2.1.46), encoded by CP102277_1_1008.

dTDP-beta-L-4-epi-vancosamine biosynthesis
- Glucose-1-phosphate + TTP <-> PPi + dTDPglucose in the cytosol. dTTP:alpha-D-glucose-1-phosphate thymidylyltransferase (EC 2.7.7.24), encoded by CP102277_1_1007.
- dTDPglucose -> H2O + dTDP-4-oxo-6-deoxy-D-glucose in the cytosol. dTDPglucose 4,6-hydro-lyase (EC 4.2.1.46), encoded by CP102277_1_1008.

dTDP-beta-L-digitoxose biosynthesis
- Glucose-1-phosphate + TTP <-> PPi + dTDPglucose in the cytosol. dTTP:alpha-D-glucose-1-phosphate thymidylyltransferase (EC 2.7.7.24), encoded by CP102277_1_1007.
- dTDPglucose -> H2O + dTDP-4-oxo-6-deoxy-D-glucose in the cytosol. dTDPglucose 4,6-hydro-lyase (EC 4.2.1.46), encoded by CP102277_1_1008.

dTDP-D-ravidosamine and dTDP-4-acetyl-D-ravidosamine biosynthesis
- Glucose-1-phosphate + TTP <-> PPi + dTDPglucose in the cytosol. dTTP:alpha-D-glucose-1-phosphate thymidylyltransferase (EC 2.7.7.24), encoded by CP102277_1_1007.
- dTDPglucose -> H2O + dTDP-4-oxo-6-deoxy-D-glucose in the cytosol. dTDPglucose 4,6-hydro-lyase (EC 4.2.1.46), encoded by CP102277_1_1008.

dTDP-L-daunosamine biosynthesis
- Glucose-1-phosphate + TTP <-> PPi + dTDPglucose in the cytosol. dTTP:alpha-D-glucose-1-phosphate thymidylyltransferase (EC 2.7.7.24), encoded by CP102277_1_1007.
- dTDPglucose -> H2O + dTDP-4-oxo-6-deoxy-D-glucose in the cytosol. dTDPglucose 4,6-hydro-lyase (EC 4.2.1.46), encoded by CP102277_1_1008.

dTDP-sibirosamine biosynthesis
- Glucose-1-phosphate + TTP <-> PPi + dTDPglucose in the cytosol. dTTP:alpha-D-glucose-1-phosphate thymidylyltransferase (EC 2.7.7.24), encoded by CP102277_1_1007.
- dTDPglucose -> H2O + dTDP-4-oxo-6-deoxy-D-glucose in the cytosol. dTDPglucose 4,6-hydro-lyase (EC 4.2.1.46), encoded by CP102277_1_1008.

glycerol degradation III
- H+ + NADH + Propanal <-> NAD + Optal in the cytosol. Propane-1,3-diol:NAD+ 1-oxidoreductase (EC 1.1.1.1), encoded by CP102277_1_1057 or CP102277_1_1377 or CP102277_1_2149.
- NAD + 1,3-Propanediol <-> H+ + NADH + 3-Hydroxypropanal in the cytosol. propane-1,3-diol:NAD+ 1-oxidoreductase (EC 1.1.1.202), encoded by CP102277_1_1057 or CP102277_1_1377 or CP102277_1_2149.

D-xylose degradation VI
- D-Xylonate -> H2O + 2-Dehydro-3-deoxy-D-xylonate in the cytosol. D-Xylonate hydro-lyase (EC 4.2.1.82), encoded by CP102277_1_1963.

D-fructuronate degradation
- NAD + D-Mannonate <-> H+ + NADH + D-Fructuronate in the cytosol. D-Mannonate:NAD+ 5-oxidoreductase (EC 1.1.1.57), encoded by CP102277_1_2239.
- (2R)-2-hydroxy-4-oxopentanedioate <-> Pyruvate + Glyoxalate in the cytosol. D-4-Hydroxy-2-oxoglutarate glyoxylate-lyase (EC 4.1.1.112), encoded by CP102277_1_1229 or CP102277_1_1230.

L-arabinose degradation V
- L-Arabinonate -> H2O + 2-Dehydro-3-deoxy-L-pentonate in the cytosol. L-Arabinonate hydro-lyase (EC 4.2.1.25), encoded by CP102277_1_1963 or CP102277_1_2859.

phenylethylamine degradation II
- H2O + NAD + alpha-Tolualdehyde <-> H+ + NADH + PACT in the cytosol. Phenylacetaldehyde:NAD+ oxidoreductase (EC 1.2.1.5), encoded by CP102277_1_2266.

styrene degradation
- H2O + NAD + alpha-Tolualdehyde <-> H+ + NADH + PACT in the cytosol. Phenylacetaldehyde:NAD+ oxidoreductase (EC 1.2.1.5), encoded by CP102277_1_2266.

phenylethanol degradation
- H2O + NAD + alpha-Tolualdehyde <-> H+ + NADH + PACT in the cytosol. Phenylacetaldehyde:NAD+ oxidoreductase (EC 1.2.1.5), encoded by CP102277_1_2266.

glycine betaine biosynthesis I (Gram-negative bacteria)
- H2O + NAD + Betaine aldehyde -> 2 H+ + NADH + BET in the cytosol. p-cumic alcohol:NAD+ oxidoreductase (EC 1.2.1.8), encoded by CP102277_1_2266.
- H2O + NADP + Betaine aldehyde <-> 2 H+ + NADPH + BET in the cytosol. p-Cumic alcohol:NADP+ oxidoreductase (EC 1.2.1.8), encoded by CP102277_1_2266.

choline degradation I
- H2O + NAD + Betaine aldehyde -> 2 H+ + NADH + BET in the cytosol. p-cumic alcohol:NAD+ oxidoreductase (EC 1.2.1.8), encoded by CP102277_1_2266.
- H2O + NADP + Betaine aldehyde <-> 2 H+ + NADPH + BET in the cytosol. p-Cumic alcohol:NADP+ oxidoreductase (EC 1.2.1.8), encoded by CP102277_1_2266.

1,2-propanediol biosynthesis from lactate (engineered)
- NADP + 1,2-Propanediol <-> H+ + NADPH + Lactaldehyde in the cytosol. Propane-1,2-diol:NAD+ 1-oxidoreductase (EC 1.1.1.21), encoded by CP102277_1_2033 or CP102277_1_2058 or CP102277_1_2220 or CP102277_1_2227 or CP102277_1_2831.
- NADP + (2S)-propane-1,2-diol <-> H+ + NADPH + L-Lactaldehyde in the cytosol. Propane-1,2-diol:NAD+ 1-oxidoreductase (EC 1.1.1.21), encoded by CP102277_1_2033 or CP102277_1_2058 or CP102277_1_2220 or CP102277_1_2227 or CP102277_1_2831.

catechol degradation to 2-hydroxypentadienoate II
- H2O + NAD + 2-Hydroxymuconic semialdehyde <-> 2 H+ + NADH + 2-Hydroxymuconate in the cytosol. 2-Hydroxymuconate semialdehyde:NAD+ 6-oxidoreductase (EC 1.2.1.85), encoded by CP102277_1_2266.

protocatechuate degradation III (para-cleavage pathway)
- H2O + NAD + 2-Hydroxymuconic semialdehyde <-> 2 H+ + NADH + 2-Hydroxymuconate in the cytosol. 2-Hydroxymuconate semialdehyde:NAD+ 6-oxidoreductase (EC 1.2.1.85), encoded by CP102277_1_2266.

4-amino-3-hydroxybenzoate degradation
- H2O + NAD + 2-Hydroxymuconic semialdehyde <-> 2 H+ + NADH + 2-Hydroxymuconate in the cytosol. 2-Hydroxymuconate semialdehyde:NAD+ 6-oxidoreductase (EC 1.2.1.85), encoded by CP102277_1_2266.

2,3-dihydroxybenzoate degradation
- H2O + NAD + 2-Hydroxymuconic semialdehyde <-> 2 H+ + NADH + 2-Hydroxymuconate in the cytosol. 2-Hydroxymuconate semialdehyde:NAD+ 6-oxidoreductase (EC 1.2.1.85), encoded by CP102277_1_2266.

bile acids 12-O-epimerization
- NADP + Cholate <-> H+ + NADPH + 3alpha,7alpha-Dihydroxy-12-oxo-5beta-cholanate in the cytosol. 3alpha,7alpha,12alpha-trihydroxy-5beta-cholanate:NADP+ 12-oxidoreductase (EC 1.1.1.176), encoded by CP102277_1_944.
- NAD [cytosol] + Cholate [extracellular space] <-> H+ [cytosol] + NADH [cytosol] + 3alpha,7alpha-Dihydroxy-12-oxo-5beta-cholanate [extracellular space]. 12-alpha hydroxysteroid dehydrogenase, NAD+ dependent (EC 1.1.1.176), encoded by CP102277_1_944.

phenylmercury acetate degradation
- H+ + NADPH + Hg2+ -> NADP + Hg in the cytosol. Hg:NADP+ oxidoreductase (EC 1.16.1.1), encoded by CP102277_1_808.

D-galactonate degradation
- D-Galactonate -> H2O + 2-Dehydro-3-deoxy-D-galactonate in the cytosol. D-Galactonate hydro-lyase (EC 4.2.1.140, 4.2.1.6), encoded by CP102277_1_1963 or CP102277_1_2859.

acrylate degradation
- 3-Hydroxypropanoyl-CoA <-> H2O + Acrylyl-CoA in the cytosol. 3-Hydroxypropionyl-CoA hydro-lyase (EC 4.2.1.116), encoded by CP102277_1_858.

acrylate degradation II
- 3-Hydroxypropanoyl-CoA <-> H2O + Acrylyl-CoA in the cytosol. 3-Hydroxypropionyl-CoA hydro-lyase (EC 4.2.1.116), encoded by CP102277_1_858.